One subsystem of Pseudomonas_aeruginosa_W25637_SEED_model (liaochen1988/Source_code_for_Pseudomonas_Metabolomics_Paper), a genome-scale metabolic model of Pseudomonas aeruginosa: 8 reactions and 7 genes.
The model file names no subsystems; reactions are grouped by the subsystem or pathway that their identifiers have in BiGG, VMH, KEGG or MetaCyc, so a group may be only a fragment of its pathway.

- Pyruvate + L-Valine <-> L-Alanine + 3-Methyl-2-oxobutanoate in the cytosol_0. L-Valine:pyruvate aminotransferase (EC 2.6.1.66), encoded by fig|287.6634.peg.5975.
- H2O + Acetyl-CoA + 3-Methyl-2-oxobutanoate -> CoA + H+ + 2-Isopropylmalate in the cytosol_0. acetyl CoA 3 methyl 2 oxobutanoate C acetyltransferase thioester hydrolysing carboxymethyl forming (EC 2.3.3.13, 4.1.3.12), encoded by fig|287.6634.peg.1311.
- 2-Isopropylmalate <-> H2O + 2-Isopropylmaleate in the cytosol_0. 2-Isopropylmalate hydro-lyase (EC 4.2.1.33), encoded by fig|287.6634.peg.2055 or (fig|287.6634.peg.2054 or fig|287.6634.peg.2488) or (fig|287.6634.peg.2055 and (fig|287.6634.peg.2488 or fig|287.6634.peg.2054)).
- 3-Isopropylmalate <-> H2O + 2-Isopropylmaleate in the cytosol_0. 3-Isopropylmalate hydro-lyase (EC 4.2.1.33), encoded by fig|287.6634.peg.2055 or (fig|287.6634.peg.2488 or fig|287.6634.peg.2054) or (fig|287.6634.peg.2055 and (fig|287.6634.peg.2054 or fig|287.6634.peg.2488)).
- NAD + 3-Isopropylmalate <-> NADH + H+ + 2-isopropyl-3-oxosuccinate in the cytosol_0. 3-Isopropylmalate:NAD+ oxidoreductase (EC 1.1.1.85), encoded by fig|287.6634.peg.2057 or fig|287.6634.peg.2057.
- H+ + 2-isopropyl-3-oxosuccinate -> CO2 + 4MOP in the cytosol_0. 2-Oxo-4-methyl-3-carboxypentanoate decarboxylation, encoded by fig|287.6634.peg.2057.
- 2,3-Dihydroxy-3-methylvalerate -> H2O + 3MOP in the cytosol_0. 2 3 Dihydroxy 3 methylpentanoate hydro lyase (EC 4.2.1.9), encoded by fig|287.6634.peg.387.
- NADH + CO2 + 2-Oxobutyrate <-> NAD + D-erythro-3-Methylmalate in the cytosol_0. 2R 3S 3 methylmalate NAD oxidoreductase (EC 1.1.1.85), encoded by fig|287.6634.peg.2057.

Genes: fig|287.6634.peg.1311, fig|287.6634.peg.5975, fig|287.6634.peg.2055, fig|287.6634.peg.2488, fig|287.6634.peg.2054, fig|287.6634.peg.2057, fig|287.6634.peg.387

Subsystem: Valine, leucine and isoleucine biosynthesis